A KEGG organism pathway
Organism: Salmonella enterica subsp. enterica serovar Dublin (Prokaryotes > Bacteria > Enterobacteria > Salmonella)
The steps and any description are KEGG's general ones. This genome's genes are matched to them by orthology.

[Reaction sequence 1]
Step 1: Acetyl-[acyl-carrier protein] + Malonyl-[acyl-carrier protein] => Acetoacetyl-[acp]. Acetyl-[acyl-carrier protein] + Malonyl-[acyl-carrier protein] <=> Acetoacetyl-[acp] + CO2 + Acyl-carrier protein (R04355, EC 2.3.1.179, 2.3.1.41). Catalysed by 3-oxoacyl-[acyl-carrier-protein] synthase I: SeD_A2731; 3-oxoacyl-[acyl-carrier-protein] synthase II: fabF (SeD_A2172).
Step 2: Acetoacetyl-[acp] <=> (3R)-3-Hydroxybutanoyl-[acyl-carrier protein]. (3R)-3-Hydroxybutanoyl-[acyl-carrier protein] + NADP+ <=> Acetoacetyl-[acp] + NADPH + H+ (R04533, EC 1.1.1.100). Catalysed by 3-oxoacyl-[acyl-carrier protein] reductase: fabG (SeD_A2174).
Step 3: (3R)-3-Hydroxybutanoyl-[acyl-carrier protein] <=> But-2-enoyl-[acyl-carrier protein]. (3R)-3-Hydroxybutanoyl-[acyl-carrier protein] <=> But-2-enoyl-[acyl-carrier protein] + H2O (R04428, EC 4.2.1.59). Catalysed by 3-hydroxyacyl-[acyl-carrier protein] dehydratase / trans-2-decenoyl-[acyl-carrier protein] isomerase: fabA (SeD_A1142); 3-hydroxyacyl-[acyl-carrier-protein] dehydratase: fabZ (SeD_A0249).
Step 4: But-2-enoyl-[acyl-carrier protein] <=> Butyryl-[acp]. Butyryl-[acp] + NAD+ <=> But-2-enoyl-[acyl-carrier protein] + NADH + H+ (R04429, EC 1.3.1.9). Catalysed by enoyl-[acyl-carrier protein] reductase I: fabI (SeD_A1632). Alternatively: Butyryl-[acp] + NADP+ <=> But-2-enoyl-[acyl-carrier protein] + NADPH + H+ (R04430, EC 1.3.1.10). Catalysed by enoyl-[acyl-carrier protein] reductase I: fabI.
Step 5: Butyryl-[acp] + Malonyl-[acyl-carrier protein] => 3-Oxohexanoyl-[acp]. Butyryl-[acp] + Malonyl-[acyl-carrier protein] <=> 3-Oxohexanoyl-[acp] + CO2 + Acyl-carrier protein (R04952, EC 2.3.1.179, 2.3.1.41). Catalysed by 3-oxoacyl-[acyl-carrier-protein] synthase I: SeD_A2731; 3-oxoacyl-[acyl-carrier-protein] synthase II: fabF.
Step 6: 3-Oxohexanoyl-[acp] <=> (3R)-3-Hydroxyhexanoyl-[acyl-carrier protein]. (3R)-3-Hydroxyhexanoyl-[acyl-carrier protein] + NADP+ <=> 3-Oxohexanoyl-[acp] + NADPH + H+ (R04953, EC 1.1.1.100). Catalysed by 3-oxoacyl-[acyl-carrier protein] reductase: fabG.
Step 7: (3R)-3-Hydroxyhexanoyl-[acyl-carrier protein] <=> trans-Hex-2-enoyl-[acp]. (3R)-3-Hydroxyhexanoyl-[acyl-carrier protein] <=> trans-Hex-2-enoyl-[acp] + H2O (R04954, EC 4.2.1.59). Catalysed by 3-hydroxyacyl-[acyl-carrier protein] dehydratase / trans-2-decenoyl-[acyl-carrier protein] isomerase: fabA; 3-hydroxyacyl-[acyl-carrier-protein] dehydratase: fabZ.
Step 8: trans-Hex-2-enoyl-[acp] <=> Hexanoyl-[acp]. Hexanoyl-[acp] + NAD+ <=> trans-Hex-2-enoyl-[acp] + NADH + H+ (R04955, EC 1.3.1.9). Catalysed by enoyl-[acyl-carrier protein] reductase I: fabI. Alternatively: Hexanoyl-[acp] + NADP+ <=> trans-Hex-2-enoyl-[acp] + NADPH + H+ (R04956, EC 1.3.1.10). Catalysed by enoyl-[acyl-carrier protein] reductase I: fabI.
Step 9: Hexanoyl-[acp] + Malonyl-[acyl-carrier protein] => 3-Oxooctanoyl-[acp]. Hexanoyl-[acp] + Malonyl-[acyl-carrier protein] <=> 3-Oxooctanoyl-[acp] + CO2 + Acyl-carrier protein (R04957, EC 2.3.1.179, 2.3.1.41). Catalysed by 3-oxoacyl-[acyl-carrier-protein] synthase I: SeD_A2731; 3-oxoacyl-[acyl-carrier-protein] synthase II: fabF.
Step 10: 3-Oxooctanoyl-[acp] <=> (3R)-3-Hydroxyoctanoyl-[acyl-carrier protein]. (3R)-3-Hydroxyoctanoyl-[acyl-carrier protein] + NADP+ <=> 3-Oxooctanoyl-[acp] + NADPH + H+ (R04536, EC 1.1.1.100). Catalysed by 3-oxoacyl-[acyl-carrier protein] reductase: fabG.
Step 11: (3R)-3-Hydroxyoctanoyl-[acyl-carrier protein] <=> trans-Oct-2-enoyl-[acp]. (3R)-3-Hydroxyoctanoyl-[acyl-carrier protein] <=> trans-Oct-2-enoyl-[acp] + H2O (R04537, EC 4.2.1.59). Catalysed by 3-hydroxyacyl-[acyl-carrier protein] dehydratase / trans-2-decenoyl-[acyl-carrier protein] isomerase: fabA; 3-hydroxyacyl-[acyl-carrier-protein] dehydratase: fabZ.
Step 12: trans-Oct-2-enoyl-[acp] <=> Octanoyl-[acp]. Octanoyl-[acp] + NAD+ <=> trans-Oct-2-enoyl-[acp] + NADH + H+ (R04958, EC 1.3.1.9). Catalysed by enoyl-[acyl-carrier protein] reductase I: fabI. Alternatively: Octanoyl-[acp] + NADP+ <=> trans-Oct-2-enoyl-[acp] + NADPH + H+ (R04959, EC 1.3.1.10). Catalysed by enoyl-[acyl-carrier protein] reductase I: fabI.
Step 13: Octanoyl-[acp] + Malonyl-[acyl-carrier protein] => 3-Oxodecanoyl-[acp]. Octanoyl-[acp] + Malonyl-[acyl-carrier protein] <=> 3-Oxodecanoyl-[acp] + CO2 + Acyl-carrier protein (R04960, EC 2.3.1.179, 2.3.1.41). Catalysed by 3-oxoacyl-[acyl-carrier-protein] synthase I: SeD_A2731; 3-oxoacyl-[acyl-carrier-protein] synthase II: fabF.
Step 14: 3-Oxodecanoyl-[acp] <=> (3R)-3-Hydroxydecanoyl-[acyl-carrier protein]. (3R)-3-Hydroxydecanoyl-[acyl-carrier protein] + NADP+ <=> 3-Oxodecanoyl-[acp] + NADPH (R04534, EC 1.1.1.100). Catalysed by 3-oxoacyl-[acyl-carrier protein] reductase: fabG.
Step 15: (3R)-3-Hydroxydecanoyl-[acyl-carrier protein] <=> trans-Dec-2-enoyl-[acp]. (3R)-3-Hydroxydecanoyl-[acyl-carrier protein] <=> trans-Dec-2-enoyl-[acp] + H2O (R04535, EC 4.2.1.59). Catalysed by 3-hydroxyacyl-[acyl-carrier protein] dehydratase / trans-2-decenoyl-[acyl-carrier protein] isomerase: fabA; 3-hydroxyacyl-[acyl-carrier-protein] dehydratase: fabZ.
Step 16: trans-Dec-2-enoyl-[acp] <=> Decanoyl-[acp]. Decanoyl-[acp] + NAD+ <=> trans-Dec-2-enoyl-[acp] + NADH + H+ (R04961, EC 1.3.1.9). Catalysed by enoyl-[acyl-carrier protein] reductase I: fabI. Alternatively: Decanoyl-[acp] + NADP+ <=> trans-Dec-2-enoyl-[acp] + NADPH + H+ (R04962, EC 1.3.1.10). Catalysed by enoyl-[acyl-carrier protein] reductase I: fabI.
Step 17: Decanoyl-[acp] + Malonyl-[acyl-carrier protein] => 3-Oxododecanoyl-[acp]. Decanoyl-[acp] + Malonyl-[acyl-carrier protein] <=> 3-Oxododecanoyl-[acp] + CO2 + Acyl-carrier protein (R04963, EC 2.3.1.179, 2.3.1.41). Catalysed by 3-oxoacyl-[acyl-carrier-protein] synthase I: SeD_A2731; 3-oxoacyl-[acyl-carrier-protein] synthase II: fabF.
Step 18: 3-Oxododecanoyl-[acp] <=> (3R)-3-Hydroxydodecanoyl-[acyl-carrier protein]. (3R)-3-Hydroxydodecanoyl-[acyl-carrier protein] + NADP+ <=> 3-Oxododecanoyl-[acp] + NADPH + H+ (R04964, EC 1.1.1.100). Catalysed by 3-oxoacyl-[acyl-carrier protein] reductase: fabG.
Step 19: (3R)-3-Hydroxydodecanoyl-[acyl-carrier protein] <=> trans-Dodec-2-enoyl-[acp]. (3R)-3-Hydroxydodecanoyl-[acyl-carrier protein] <=> trans-Dodec-2-enoyl-[acp] + H2O (R04965, EC 4.2.1.59). Catalysed by 3-hydroxyacyl-[acyl-carrier protein] dehydratase / trans-2-decenoyl-[acyl-carrier protein] isomerase: fabA; 3-hydroxyacyl-[acyl-carrier-protein] dehydratase: fabZ.
Step 20: trans-Dodec-2-enoyl-[acp] <=> Dodecanoyl-[acyl-carrier protein]. Dodecanoyl-[acyl-carrier protein] + NAD+ <=> trans-Dodec-2-enoyl-[acp] + NADH + H+ (R04724, EC 1.3.1.9). Catalysed by enoyl-[acyl-carrier protein] reductase I: fabI. Alternatively: Dodecanoyl-[acyl-carrier protein] + NADP+ <=> trans-Dodec-2-enoyl-[acp] + NADPH + H+ (R04725, EC 1.3.1.10). Catalysed by enoyl-[acyl-carrier protein] reductase I: fabI.
Step 21: Dodecanoyl-[acyl-carrier protein] + Malonyl-[acyl-carrier protein] => 3-Oxotetradecanoyl-[acp]. Dodecanoyl-[acyl-carrier protein] + Malonyl-[acyl-carrier protein] <=> 3-Oxotetradecanoyl-[acp] + CO2 + Acyl-carrier protein (R04726, EC 2.3.1.179, 2.3.1.41). Catalysed by 3-oxoacyl-[acyl-carrier-protein] synthase I: SeD_A2731; 3-oxoacyl-[acyl-carrier-protein] synthase II: fabF.
Step 22: 3-Oxotetradecanoyl-[acp] <=> (3R)-3-Hydroxytetradecanoyl-[acyl-carrier protein]. (3R)-3-Hydroxytetradecanoyl-[acyl-carrier protein] + NADP+ <=> 3-Oxotetradecanoyl-[acp] + NADPH + H+ (R04566, EC 1.1.1.100). Catalysed by 3-oxoacyl-[acyl-carrier protein] reductase: fabG.
Step 23: (3R)-3-Hydroxytetradecanoyl-[acyl-carrier protein] <=> trans-Tetradec-2-enoyl-[acp]. (3R)-3-Hydroxytetradecanoyl-[acyl-carrier protein] <=> trans-Tetradec-2-enoyl-[acp] + H2O (R04568, EC 4.2.1.59). Catalysed by 3-hydroxyacyl-[acyl-carrier protein] dehydratase / trans-2-decenoyl-[acyl-carrier protein] isomerase: fabA; 3-hydroxyacyl-[acyl-carrier-protein] dehydratase: fabZ.
Step 24: trans-Tetradec-2-enoyl-[acp] <=> Tetradecanoyl-[acp]. Tetradecanoyl-[acp] + NAD+ <=> trans-Tetradec-2-enoyl-[acp] + NADH + H+ (R04966, EC 1.3.1.9). Catalysed by enoyl-[acyl-carrier protein] reductase I: fabI. Alternatively: Tetradecanoyl-[acp] + NADP+ <=> trans-Tetradec-2-enoyl-[acp] + NADPH + H+ (R04967, EC 1.3.1.10). Catalysed by enoyl-[acyl-carrier protein] reductase I: fabI.
Step 25: Tetradecanoyl-[acp] + Malonyl-[acyl-carrier protein] => 3-Oxohexadecanoyl-[acp]. Tetradecanoyl-[acp] + Malonyl-[acyl-carrier protein] <=> 3-Oxohexadecanoyl-[acp] + CO2 + Acyl-carrier protein (R04968, EC 2.3.1.179, 2.3.1.41). Catalysed by 3-oxoacyl-[acyl-carrier-protein] synthase I: SeD_A2731; 3-oxoacyl-[acyl-carrier-protein] synthase II: fabF.
Step 26: 3-Oxohexadecanoyl-[acp] <=> (3R)-3-Hydroxypalmitoyl-[acyl-carrier protein]. (3R)-3-Hydroxypalmitoyl-[acyl-carrier protein] + NADP+ <=> 3-Oxohexadecanoyl-[acp] + NADPH + H+ (R04543, EC 1.1.1.100). Catalysed by 3-oxoacyl-[acyl-carrier protein] reductase: fabG.
Step 27: (3R)-3-Hydroxypalmitoyl-[acyl-carrier protein] <=> trans-Hexadec-2-enoyl-[acp]. (3R)-3-Hydroxypalmitoyl-[acyl-carrier protein] <=> trans-Hexadec-2-enoyl-[acp] + H2O (R04544, EC 4.2.1.59). Catalysed by 3-hydroxyacyl-[acyl-carrier protein] dehydratase / trans-2-decenoyl-[acyl-carrier protein] isomerase: fabA; 3-hydroxyacyl-[acyl-carrier-protein] dehydratase: fabZ.
Step 28: trans-Hexadec-2-enoyl-[acp] <=> Hexadecanoyl-[acp]. Hexadecanoyl-[acp] + NAD+ <=> trans-Hexadec-2-enoyl-[acp] + NADH + H+ (R04969, EC 1.3.1.9). Catalysed by enoyl-[acyl-carrier protein] reductase I: fabI. Alternatively: Hexadecanoyl-[acp] + NADP+ <=> trans-Hexadec-2-enoyl-[acp] + NADPH + H+ (R04970, EC 1.3.1.10). Catalysed by enoyl-[acyl-carrier protein] reductase I: fabI.

[Reaction sequence 2 (genes listed for only part of it)]
Step 1: Acetyl-CoA <=> Malonyl-CoA. ATP + Acetyl-CoA + HCO3- <=> ADP + Orthophosphate + Malonyl-CoA (R00742, EC 6.4.1.2). Catalysed by acetyl-CoA carboxylase, biotin carboxylase subunit: accC (SeD_A3740); acetyl-CoA carboxylase carboxyl transferase subunit alpha: accA (SeD_A0254); acetyl-CoA carboxylase carboxyl transferase subunit beta: accD (SeD_A2717); acetyl-CoA carboxylase biotin carboxyl carrier protein: accB (SeD_A3739).
Step 2: Malonyl-CoA => Malonyl-[acyl-carrier protein]. Malonyl-CoA + Acyl-carrier protein <=> CoA + Malonyl-[acyl-carrier protein] (R01626, EC 2.3.1.39). Catalysed by [acyl-carrier-protein] S-malonyltransferase: fabD (SeD_A2175).
Step 3: From the substrate of step 1: Acetyl-CoA => Acetyl-[acyl-carrier protein]. Reaction R01624. No gene is listed for this step.
Step 4: Acetyl-[acyl-carrier protein] + Malonyl-[acyl-carrier protein] => Acetoacetyl-[acp]. Reaction R04355 (SeD_A2731, fabF), as in step 1 of reaction sequence 1.
- Alternative to steps 3-4: Acetyl-CoA + Malonyl-[acyl-carrier protein] => Acetoacetyl-[acp]. Acetyl-CoA + Malonyl-[acyl-carrier protein] <=> Acetoacetyl-[acp] + CoA + CO2 (R10707, EC 2.3.1.180). Catalysed by 3-oxoacyl-[acyl-carrier-protein] synthase III: fabH (SeD_A2176).

[Further reactions]
- Hexadecanoic acid => Palmitoyl-CoA. ATP + Hexadecanoic acid + CoA <=> AMP + Palmitoyl-CoA + Diphosphate (R01280, EC 6.2.1.3). Catalysed by long-chain-fatty-acid---CoA ligase: SeD_A1498.
- Acyl-[acyl-carrier protein] + Malonyl-[acyl-carrier protein] => 3-Oxoacyl-[acyl-carrier protein]. Acyl-[acyl-carrier protein] + Malonyl-[acyl-carrier protein] <=> 3-Oxoacyl-[acyl-carrier protein] + CO2 + Acyl-carrier protein (R02768, EC 2.3.1.179, 2.3.1.41). Catalysed by 3-oxoacyl-[acyl-carrier-protein] synthase I: SeD_A2731; 3-oxoacyl-[acyl-carrier-protein] synthase II: fabF.
- 3-Oxoacyl-[acyl-carrier protein] <=> (3R)-3-Hydroxyacyl-[acyl-carrier protein]. (3R)-3-Hydroxyacyl-[acyl-carrier protein] + NADP+ <=> 3-Oxoacyl-[acyl-carrier protein] + NADPH + H+ (R02767, EC 1.1.1.100). Catalysed by 3-oxoacyl-[acyl-carrier protein] reductase: fabG.
- (3R)-3-Hydroxyacyl-[acyl-carrier protein] <=> trans-2,3-Dehydroacyl-[acyl-carrier protein]. (3R)-3-Hydroxyacyl-[acyl-carrier protein] <=> trans-2,3-Dehydroacyl-[acyl-carrier protein] + H2O (R10208, EC 4.2.1.59). Catalysed by 3-hydroxyacyl-[acyl-carrier protein] dehydratase / trans-2-decenoyl-[acyl-carrier protein] isomerase: fabA; 3-hydroxyacyl-[acyl-carrier-protein] dehydratase: fabZ.
- trans-2,3-Dehydroacyl-[acyl-carrier protein] <=> Acyl-[acyl-carrier protein]. Acyl-[acyl-carrier protein] + NAD+ <=> trans-2,3-Dehydroacyl-[acyl-carrier protein] + NADH + H+ (R01403, EC 1.3.1.9). Catalysed by enoyl-[acyl-carrier protein] reductase I: fabI.
- trans-2,3-Dehydroacyl-[acyl-carrier protein] <=> Acyl-[acyl-carrier protein]. Acyl-[acyl-carrier protein] + NADP+ <=> trans-2,3-Dehydroacyl-[acyl-carrier protein] + NADPH + H+ (R01404, EC 1.3.1.10). Catalysed by enoyl-[acyl-carrier protein] reductase I: fabI.
- Hexadecanoyl-[acp] + Malonyl-[acyl-carrier protein] => 3-Oxostearoyl-[acp]. Hexadecanoyl-[acp] + Malonyl-[acyl-carrier protein] <=> 3-Oxostearoyl-[acp] + Acyl-carrier protein + CO2 (R07762, EC 2.3.1.179, 2.3.1.41). Catalysed by 3-oxoacyl-[acyl-carrier-protein] synthase I: SeD_A2731; 3-oxoacyl-[acyl-carrier-protein] synthase II: fabF.
- 3-Oxostearoyl-[acp] <=> (3R)-3-Hydroxyoctadecanoyl-[acyl-carrier protein]. 3-Oxostearoyl-[acp] + NADPH + H+ <=> (3R)-3-Hydroxyoctadecanoyl-[acyl-carrier protein] + NADP+ (R07763, EC 1.1.1.100). Catalysed by 3-oxoacyl-[acyl-carrier protein] reductase: fabG.
- (3R)-3-Hydroxyoctadecanoyl-[acyl-carrier protein] <=> (2E)-Octadecenoyl-[acp]. (3R)-3-Hydroxyoctadecanoyl-[acyl-carrier protein] <=> (2E)-Octadecenoyl-[acp] + H2O (R07764, EC 2.3.1.-, 4.2.1.-). Catalysed by 3-hydroxyacyl-[acyl-carrier-protein] dehydratase: fabZ.
- (2E)-Octadecenoyl-[acp] <=> Octadecanoyl-[acyl-carrier protein]. (2E)-Octadecenoyl-[acp] + NADH + H+ <=> Octadecanoyl-[acyl-carrier protein] + NAD+ (R07765, EC 1.3.1.9). Catalysed by enoyl-[acyl-carrier protein] reductase I: fabI.
- trans-Dec-2-enoyl-[acp] <=> cis-Dec-3-enoyl-[acp] (R07639, EC 5.3.3.14). Catalysed by 3-hydroxyacyl-[acyl-carrier protein] dehydratase / trans-2-decenoyl-[acyl-carrier protein] isomerase: fabA.
- Long-chain fatty acid => Long-chain acyl-CoA. ATP + Long-chain fatty acid + CoA <=> AMP + Diphosphate + Long-chain acyl-CoA (R00390, EC 6.2.1.3). Catalysed by long-chain-fatty-acid---CoA ligase: SeD_A1498.

This pathway is Fatty acid biosynthesis - Salmonella enterica subsp. enterica serovar Dublin.
KEGG pathway sed00061
Class: Metabolism > Lipid metabolism

[Modules complete in this genome]
- beta-Oxidation, acyl-CoA synthesis (M00086)
- Fatty acid biosynthesis, initiation (M00082)
- Fatty acid biosynthesis, elongation (M00083)
